# De Novo Triacylglycerol Biosynthesis TG(18:1(11Z)/20:2(11Z,14Z)/24:1(15Z)) (SMP0075020, PW076036)

Organism: Bos taurus
Category: Metabolic

## Reactions
1. NADH + Dihydroxyacetone phosphate + Hydrogen Ion => NAD + Glycerol 3-phosphate; enzyme: Glycerol-3-phosphate dehydrogenase [NAD(+)], cytoplasmic (GPD1)
2. Glycerol 3-phosphate + cis-Vaccenoyl-CoA => Coenzyme A + LPA(18:1(11Z)/0:0); enzyme: Dihydroxyacetone phosphate acyltransferase (GNPAT)
3. Transport: LPA(18:1(11Z)/0:0) [Mitochondrial Outer Membrane] => LPA(18:1(11Z)/0:0) [Endoplasmic Reticulum Membrane]
4. Eicosadienoyl-CoA + LPA(18:1(11Z)/0:0) => Coenzyme A + PA(18:1(11Z)/20:2(11Z,14Z)); enzyme: 1-acyl-sn-glycerol-3-phosphate acyltransferase alpha (AGPAT1)
5. Water + PA(18:1(11Z)/20:2(11Z,14Z)) => DG(18:1(11Z)/20:2(11Z,14Z)/0:0) + Phosphate; enzyme: Lipin 1 (LPIN1)
6. Nervonoyl-CoA + DG(18:1(11Z)/20:2(11Z,14Z)/0:0) => Coenzyme A + TG(18:1(11Z)/20:2(11Z,14Z)/24:1(15Z)); enzyme: Diacylglycerol O-acyltransferase 1 (DGAT1)

## Linked pathways
Glycolysis via Dihydroxyacetone phosphate

## Proteins
Glycerol-3-phosphate dehydrogenase [NAD(+)], cytoplasmic (GPD1, Q5EA88); Dihydroxyacetone phosphate acyltransferase (GNPAT, A4IF87); Lipin 1 (LPIN1, E1BPE8); Diacylglycerol O-acyltransferase 1 (DGAT1, Q8MK44); 1-acyl-sn-glycerol-3-phosphate acyltransferase alpha (AGPAT1, Q95JH2)

## Metabolites
Coenzyme A; DG(18:1(11Z)/20:2(11Z,14Z)/0:0); Dihydroxyacetone phosphate; Eicosadienoyl-CoA; Glycerol 3-phosphate; Hydrogen Ion; LPA(18:1(11Z)/0:0); NAD; NADH; Nervonoyl-CoA; PA(18:1(11Z)/20:2(11Z,14Z)); Phosphate; TG(18:1(11Z)/20:2(11Z,14Z)/24:1(15Z)); Water; cis-Vaccenoyl-CoA

## Description
A triglyceride (TG, triacylglycerol, TAG, or triacylglyceride) is an ester derived from glycerol and three fatty acids. Triglycerides are the main constituents of body fat in humans and other animals, as well as vegetable fat. They are also present in the blood to enable the bidirectional transference of adipose fat and blood glucose from the liver, and are a major component of human skin oils (Wikipedia). De novo biosynthesis of triglycerides is also known as the phosphatidic acid pathway, and it is mainly associated with the liver and adipose tissue. All membrane-localized enzymes are coloured dark green in the image. First, dihydroxyacetone phosphate (or glycerone phosphate) from glycolysis is used by the cytosolic enzyme glycerol-3-phosphate dehydrogenase [NAD(+)] to synthesize sn-glycerol 3-phosphate. Second, the mitochondrial outer membrane enzyme glycerol-3-phosphate acyltransferase esterifies an acyl-group to the sn-1 position of sn-glycerol 3-phosphate to form 1-acyl-sn-glycerol 3-phosphate (lysophosphatidic acid or LPA). The next three steps are localized to the endoplasmic reticulum membrane. The enzyme 1-acyl-sn-glycerol-3-phosphate acyltransferase converts LPA into phosphatidic acid (1,2-diacyl-sn-glycerol 3-phosphate) by esterifying an acyl-group to the sn-2 position of the glycerol backbone. Next, magnesium-dependent phosphatidate phosphatase catalyzes the conversion of phosphatidic acid into diacylglycerol. Last, the enzyme diacylglycerol O-acyltransferase synthesizes triacylglycerol from diacylglycerol and a fatty acyl-CoA.